Oxidative phosphorylation - Marinobacter sp. CA1
KEGG pathway maca00190
Organism: Marinobacter sp. CA1 (Prokaryotes > Bacteria > other Gammaproteobacteria > Marinobacter)
Genes are placed on KEGG's reference pathway by orthology. The organism may not use every step.
Only part of this genome's gene assignments is listed here.
Class: Metabolism > Energy metabolism

## Reactions
  Succinate + Quinone => Fumarate + Hydroquinone. Quinone + Succinate <=> Hydroquinone + Fumarate (R02164, EC 1.3.5.1). Catalysed by succinate dehydrogenase flavoprotein subunit: J2887_11980; succinate dehydrogenase cytochrome b subunit: sdhC (J2887_11990); succinate dehydrogenase membrane anchor subunit: sdhD (J2887_11985).

## Other genes on the map
  ccoN (J2887_08895): cytochrome c oxidase cbb3-type subunit I [K00404; EC 7.1.1.9]
  ccoO (J2887_08890): cytochrome c oxidase cbb3-type subunit II [K00405]
  ccoP (J2887_08880): cytochrome c oxidase cbb3-type subunit III [K00406]
  petA (J2887_16865): ubiquinol-cytochrome c reductase iron-sulfur subunit [K00411; EC 7.1.1.8]
  J2887_16855: cytochrome c1 [K00413]
  cydB (J2887_10325): cytochrome bd ubiquinol oxidase subunit II [K00426; EC 7.1.1.7]
  ppk1 (J2887_01975): polyphosphate kinase [K00937; EC 2.7.4.1]
  ppa (J2887_17890): inorganic pyrophosphatase [K01507; EC 3.6.1.1]
  atpB (J2887_20730): F-type H+-transporting ATPase subunit a [K02108]
  atpE (J2887_20735): F-type H+-transporting ATPase subunit c [K02110]
  atpD (J2887_20760): F-type H+/Na+-transporting ATPase subunit beta [K02112; EC 7.1.2.2, 7.2.2.1]
  J2887_20745: F0F1 ATP synthase subunit delta [K02113]
  atpG (J2887_20755): F-type H+-transporting ATPase subunit gamma [K02115]
  ctaD (J2887_20435): cytochrome c oxidase subunit I [K02274; EC 7.1.1.9]
  coxB (J2887_20440): cytochrome c oxidase subunit II [K02275; EC 7.1.1.9]

## Modules complete in this genome
  Cytochrome c oxidase, cbb3-type (M00156)
  Succinate dehydrogenase, prokaryotes (M00149)
  Cytochrome bc1 complex respiratory unit (M00151)
  Cytochrome c oxidase, prokaryotes (M00155)
  F-type ATPase, prokaryotes and chloroplasts (M00157)
